One subsystem of output_orthofinder_from_UTI89 (PaulineGHG/aucomana), a genome-scale metabolic model of an organism or community that the file does not name: 3 reactions and 2 genes.

- cob(I)alamin-[corrinoid adenosyltranferase] + ATP → adenosylcob(III)alamin-[corrinoid adenosyltranferase] + triphosphate in the cytosol. ethanolamine utilization cobalamin adenosyltransferase, encoded by (ECIAI1_2507) or (ECIAI1_1288).
- adenosylcob(III)alamin-[corrinoid adenosyltranferase] → adenosylcobalamin + a in the cytosol. ethanolamine utilization cobalamin adenosyltransferase, encoded by (ECIAI1_2507) or (ECIAI1_1288).
- cob(II)alamin + a → cob(II)alamin-[corrinoid adenosyltranferase] in the cytosol. ethanolamine utilization cobalamin adenosyltransferase, encoded by (ECIAI1_2507) or (ECIAI1_1288).

Subsystem: adenosylcobalamin salvage from cobalamin